Fatty acid metabolism in Aspergillus
Subsystem of panAsp_v3 (panAsp-GEM), a genome-scale metabolic model of Aspergillus. It holds 54 reactions and 23 genes.

- ATP + butyrate + CoA => AMP + butyryl-CoA + H2O + diphosphate in the cytoplasm. Long-chain-fatty-acid-CoA ligase (EC 6.2.1.3), encoded by cluster_2445 or cluster_4647 or cluster_5766 or cluster_6014.
- ATP + hexanoate + CoA => AMP + hexanoyl-CoA + H2O + diphosphate in the cytoplasm. Long-chain-fatty-acid-CoA ligase (EC 6.2.1.3), encoded by cluster_2445 or cluster_4647 or cluster_5766 or cluster_6014.
- ATP + octanoate + CoA => AMP + octanoyl-CoA + H2O + diphosphate in the cytoplasm. Long-chain-fatty-acid-CoA ligase (EC 6.2.1.3), encoded by cluster_2445 or cluster_4647 or cluster_5766 or cluster_6014.
- ATP + decanoate + CoA => AMP + decanoyl-CoA + H2O + diphosphate in the cytoplasm. Long-chain-fatty-acid-CoA ligase (EC 6.2.1.3), encoded by cluster_2445 or cluster_4647 or cluster_5766 or cluster_6014.
- ATP + laurate + CoA => AMP + lauroyl-CoA + H2O + diphosphate in the cytoplasm. Long-chain-fatty-acid-CoA ligase (EC 6.2.1.3), encoded by cluster_2445 or cluster_4647 or cluster_5766 or cluster_6014.
- ATP + myristate + CoA => AMP + myristoyl-CoA + H2O + diphosphate in the cytoplasm. Long-chain-fatty-acid-CoA ligase (EC 6.2.1.3), encoded by cluster_2445 or cluster_4647 or cluster_5766 or cluster_6014.
- ATP + palmitate + CoA => AMP + palmitoyl-CoA + H2O + diphosphate in the cytoplasm. Long-chain-fatty-acid-CoA ligase (EC 6.2.1.3), encoded by cluster_2445 or cluster_4647 or cluster_5766 or cluster_6014.
- ATP + hexadecenoate + CoA => AMP + hexadecenoyl-CoA + H2O + diphosphate in the cytoplasm. Long-chain-fatty-acid-CoA ligase (EC 6.2.1.3), encoded by cluster_2445 or cluster_4647 or cluster_5766 or cluster_6014.
- ATP + hexadecadienoate + CoA => AMP + hexadecadienoyl-CoA + H2O + diphosphate in the cytoplasm. Long-chain-fatty-acid-CoA ligase (EC 6.2.1.3), encoded by cluster_2445 or cluster_4647 or cluster_5766 or cluster_6014.
- ATP + stearate + CoA => AMP + stearoyl-CoA + H2O + diphosphate in the cytoplasm. Long-chain-fatty-acid-CoA ligase (EC 6.2.1.3), encoded by cluster_2445 or cluster_4647 or cluster_5766 or cluster_6014.
- ATP + oleic acid + CoA => AMP + oleoyl-CoA + H2O + diphosphate in the cytoplasm. Long-chain-fatty-acid-CoA ligase (EC 6.2.1.3), encoded by cluster_2445 or cluster_4647 or cluster_5766 or cluster_6014.
- ATP + linoleate + CoA => AMP + octadecatrienoyl-CoA + H2O + diphosphate in the cytoplasm. Long-chain-fatty-acid-CoA ligase (EC 6.2.1.3), encoded by cluster_2445 or cluster_4647 or cluster_5766 or cluster_6014.
- ATP + octadecatrienoic acid + CoA => AMP + octadecatrienoyl-CoA + H2O + diphosphate in the cytoplasm. Long-chain-fatty-acid-CoA ligase (EC 6.2.1.3), encoded by cluster_2445 or cluster_4647 or cluster_5766 or cluster_6014.
- ATP + CoA + free fatty acids => AMP + H2O + diphosphate + long-chain acyl-CoAs in the cytoplasm. Long-chain-fatty-acid-CoA ligase (EC 6.2.1.3), encoded by cluster_2445 or cluster_4647 or cluster_5766 or cluster_6014.
- stearoyl-CoA + FAD => trans-octadec-2-enoyl-CoA + FADH2 in the mitochondrion. Very-long-chain acyl-CoA dehydrogenase (EC 1.3.99.13), encoded by cluster_2396 or (cluster_9541 and cluster_4756 and cluster_1125 and cluster_7683 and cluster_7025 and cluster_3075).
- trans-octadec-2-enoyl-CoA + H2O <=> 3-hydroxystearoyl-CoA in the mitochondrion. Enoyl-CoA hydratase (EC 4.2.1.17), encoded by cluster_13870.
- 3-hydroxystearoyl-CoA + NAD(+) <=> 3-oxostearoyl-CoA + NADH in the mitochondrion. 3-hydroxyacyl-CoA dehydrogenase (EC 1.1.1.35), encoded by cluster_5935 and cluster_4989 and cluster_5961 and cluster_11486 and cluster_9425.
- 3-oxostearoyl-CoA + CoA <=> acetyl-CoA + palmitoyl-CoA in the mitochondrion. Acetyl-CoA C-acyltransferase (EC 2.3.1.16), encoded by cluster_5098 and cluster_9705 and cluster_1258 and cluster_5098.
- 3-oxopalmitoyl-CoA + CoA <=> acetyl-CoA + myristoyl-CoA in the mitochondrion. Acetyl-CoA C-acyltransferase (EC 2.3.1.16), encoded by cluster_5098 and cluster_9705 and cluster_1258 and cluster_5098.
- 3-oxomyristoyl-CoA + CoA <=> acetyl-CoA + lauroyl-CoA in the mitochondrion. Acetyl-CoA C-acyltransferase (EC 2.3.1.16), encoded by cluster_5098 and cluster_9705 and cluster_1258 and cluster_5098.
- 3-oxolauroyl-CoA + CoA <=> acetyl-CoA + decanoyl-CoA in the mitochondrion. Acetyl-CoA C-acyltransferase (EC 2.3.1.16), encoded by cluster_5098 and cluster_9705 and cluster_1258 and cluster_5098.
- 3-oxodecanoyl-CoA + CoA <=> acetyl-CoA + octanoyl-CoA in the mitochondrion. Acetyl-CoA C-acyltransferase (EC 2.3.1.16), encoded by cluster_5098 and cluster_9705 and cluster_1258 and cluster_5098.
- 3-oxooctanoyl-CoA + CoA <=> acetyl-CoA + hexanoyl-CoA in the mitochondrion. Acetyl-CoA C-acyltransferase (EC 2.3.1.16), encoded by cluster_5098 and cluster_9705 and cluster_1258 and cluster_5098.
- 3-oxohexanoyl-CoA + CoA <=> acetyl-CoA + butyryl-CoA in the mitochondrion. Acetyl-CoA C-acyltransferase (EC 2.3.1.16), encoded by cluster_5098 and cluster_9705 and cluster_1258 and cluster_5098.
- acetoacetyl-CoA + CoA <=> 2 acetyl-CoA in the mitochondrion. Acetyl-CoA C-acyltransferase (EC 2.3.1.16, 2.3.1.9), encoded by cluster_1795 or (cluster_5098 and cluster_9705 and cluster_1258 and cluster_5098).
- butyryl-CoA + FAD => crotonoyl-CoA + FADH2 in the mitochondrion. Acyl-CoA dehydrogenase (EC 1.3.99.3), encoded by cluster_11649.
- crotonoyl-CoA + H2O <=> 3-hydroxybutyryl-CoA in the mitochondrion. Enoyl-CoA hydratase (EC 4.2.1.17), encoded by cluster_13870.
- 3-hydroxybutyryl-CoA + NAD(+) <=> acetoacetyl-CoA + NADH in the mitochondrion. 3-hydroxyacyl-CoA dehydrogenase (EC 1.1.1.35), encoded by cluster_5935 and cluster_4989 and cluster_5961 and cluster_11486 and cluster_9425.
- butyryl-CoA + oxygen => crotonoyl-CoA + hydrogen peroxide in the mitochondrion. Acyl-coenzyme A oxidase (EC 1.3.3.6), encoded by cluster_2604.
- hexanoyl-CoA + FAD => trans-hex-2-enoyl-CoA + FADH2 in the mitochondrion. Acyl-CoA dehydrogenase (EC 1.3.99.3), encoded by cluster_11649.
- trans-hex-2-enoyl-CoA + H2O <=> 3-hydroxyhexanoyl-CoA in the mitochondrion. Enoyl-CoA hydratase (EC 4.2.1.17), encoded by cluster_13870.
- 3-hydroxyhexanoyl-CoA + NAD(+) <=> 3-oxohexanoyl-CoA + NADH in the mitochondrion. 3-hydroxyacyl-CoA dehydrogenase (EC 1.1.1.35), encoded by cluster_5935 and cluster_4989 and cluster_5961 and cluster_11486 and cluster_9425.
- hexanoyl-CoA + oxygen => trans-hex-2-enoyl-CoA + hydrogen peroxide in the mitochondrion. Acyl-coenzyme A oxidase (EC 1.3.3.6), encoded by cluster_2604.
- octanoyl-CoA + FAD => trans-oct-2-enoyl-CoA + FADH2 in the mitochondrion. Very-long-chain acyl-CoA dehydrogenase (EC 1.3.99.13), encoded by cluster_2396 or (cluster_9541 and cluster_4756 and cluster_1125 and cluster_7683 and cluster_7025 and cluster_3075).
- trans-oct-2-enoyl-CoA + H2O <=> 3-hydroxyoctanoyl-CoA in the mitochondrion. Enoyl-CoA hydratase (EC 4.2.1.17), encoded by cluster_13870.
- 3-hydroxyoctanoyl-CoA + NAD(+) <=> 3-oxooctanoyl-CoA + NADH in the mitochondrion. 3-hydroxyacyl-CoA dehydrogenase (EC 1.1.1.35), encoded by cluster_5935 and cluster_4989 and cluster_5961 and cluster_11486 and cluster_9425.
- octanoyl-CoA + oxygen => trans-oct-2-enoyl-CoA + hydrogen peroxide in the mitochondrion. Acyl-coenzyme A oxidase (EC 1.3.3.6), encoded by cluster_2604.
- decanoyl-CoA + FAD => trans-dec-2-enoyl-CoA + FADH2 in the mitochondrion. Very-long-chain acyl-CoA dehydrogenase (EC 1.3.99.13), encoded by cluster_2396 or (cluster_9541 and cluster_4756 and cluster_1125 and cluster_7683 and cluster_7025 and cluster_3075).
- trans-dec-2-enoyl-CoA + H2O <=> 3-hydroxydecanoyl-CoA in the mitochondrion. Enoyl-CoA hydratase (EC 4.2.1.17), encoded by cluster_13870.
- 3-hydroxydecanoyl-CoA + NAD(+) <=> 3-oxodecanoyl-CoA + NADH in the mitochondrion. 3-hydroxyacyl-CoA dehydrogenase (EC 1.1.1.35), encoded by cluster_5935 and cluster_4989 and cluster_5961 and cluster_11486 and cluster_9425.
- decanoyl-CoA + oxygen => trans-dec-2-enoyl-CoA + hydrogen peroxide in the mitochondrion. Acyl-coenzyme A oxidase (EC 1.3.3.6), encoded by cluster_2604.
- lauroyl-CoA + FAD => trans-dodec-2-enoyl-CoA + FADH2 in the mitochondrion. Very-long-chain acyl-CoA dehydrogenase (EC 1.3.99.13), encoded by cluster_2396 or (cluster_9541 and cluster_4756 and cluster_1125 and cluster_7683 and cluster_7025 and cluster_3075).
- trans-dodec-2-enoyl-CoA + H2O <=> 3-hydroxylauroyl-CoA in the mitochondrion. Enoyl-CoA hydratase (EC 4.2.1.17), encoded by cluster_13870.
- 3-hydroxylauroyl-CoA + NAD(+) <=> 3-oxolauroyl-CoA + NADH in the mitochondrion. 3-hydroxyacyl-CoA dehydrogenase (EC 1.1.1.35), encoded by cluster_5935 and cluster_4989 and cluster_5961 and cluster_11486 and cluster_9425.
- lauroyl-CoA + oxygen => trans-dodec-2-enoyl-CoA + hydrogen peroxide in the mitochondrion. Acyl-coenzyme A oxidase (EC 1.3.3.6), encoded by cluster_2604.
- myristoyl-CoA + FAD => trans-tetradec-2-enoyl-CoA + FADH2 in the mitochondrion. Very-long-chain acyl-CoA dehydrogenase (EC 1.3.99.13), encoded by cluster_2396 or (cluster_9541 and cluster_4756 and cluster_1125 and cluster_7683 and cluster_7025 and cluster_3075).
- trans-tetradec-2-enoyl-CoA + H2O <=> 3-hydroxymyristoyl-CoA in the mitochondrion. Enoyl-CoA hydratase (EC 4.2.1.17), encoded by cluster_13870.
- 3-hydroxymyristoyl-CoA + NAD(+) <=> 3-oxomyristoyl-CoA + NADH in the mitochondrion. 3-hydroxyacyl-CoA dehydrogenase (EC 1.1.1.35), encoded by cluster_5935 and cluster_4989 and cluster_5961 and cluster_11486 and cluster_9425.
- myristoyl-CoA + oxygen => trans-tetradec-2-enoyl-CoA + hydrogen peroxide in the mitochondrion. Acyl-coenzyme A oxidase (EC 1.3.3.6), encoded by cluster_2604.
- palmitoyl-CoA + FAD => trans-hexadec-2-enoyl-CoA + FADH2 in the mitochondrion. Very-long-chain acyl-CoA dehydrogenase (EC 1.3.99.13), encoded by cluster_2396 or (cluster_9541 and cluster_4756 and cluster_1125 and cluster_7683 and cluster_7025 and cluster_3075).
- trans-hexadec-2-enoyl-CoA + H2O <=> 3-hydroxypalmitoyl-CoA in the mitochondrion. Enoyl-CoA hydratase (EC 4.2.1.17), encoded by cluster_13870.
- 3-hydroxypalmitoyl-CoA + NAD(+) <=> 3-oxopalmitoyl-CoA + NADH in the mitochondrion. 3-hydroxyacyl-CoA dehydrogenase (EC 1.1.1.35), encoded by cluster_5935 and cluster_4989 and cluster_5961 and cluster_11486 and cluster_9425.
- palmitoyl-CoA + oxygen => trans-hexadec-2-enoyl-CoA + hydrogen peroxide in the mitochondrion. Acyl-coenzyme A oxidase (EC 1.3.3.6), encoded by cluster_2604.
- stearoyl-CoA + oxygen => trans-octadec-2-enoyl-CoA + hydrogen peroxide in the mitochondrion. Acyl-coenzyme A oxidase (EC 1.3.3.6), encoded by cluster_2604.

Genes: cluster_2445, cluster_4647, cluster_5766, cluster_6014, cluster_2396, cluster_9541, cluster_4756, cluster_1125, cluster_7683, cluster_7025, cluster_3075, cluster_2604, cluster_13870, cluster_5935, cluster_4989, cluster_5961, cluster_11486, cluster_9425, cluster_5098, cluster_9705, cluster_1258, cluster_11649, cluster_1795